One subsystem of bin_133 (David-Lee86/min-com-choc), a genome-scale metabolic model of an organism or community that the file does not name: 9 reactions and 8 genes.

reaction | equation | compartment | EC | gene rule | PMID
UDPREDUCT-RXN | UDP + a reduced thioredoxin -> dUDP + an oxidized thioredoxin + H2O | cytosol | - | (bin_133_contig15_55845_56798_+) or (bin_133_contig15_53520_55685_+) | -
ATP:nucleoside-diphosphate phosphatransferase | ATP + dUDP -> ADP + dUTP | cytosol | - | bin_133_contig13_286996_287487_+ | -
dUTP nucleotidohydrolase | dUTP + H2O -> H+ + dUMP + diphosphate | cytosol | - | (bin_133_contig4_428648_429253_-) or (bin_133_contig15_71605_72147_-) | -
5,10-Methylenetetrahydrofolate:dUMP C-methyltransferase | a 5,10-methylenetetrahydrofolate + dUMP -> dTMP + a 7,8-dihydrofolate | cytosol | - | bin_133_contig9_36813_37652_+ | -
ATP:dTMP phosphotransferase | ATP + dTMP -> ADP + dTDP | cytosol | - | (bin_133_contig2_8504_8962_+) or (bin_133_contig2_8313_8480_+) | -
ATP:nucleoside-diphosphate phosphatransferase | ATP + dTDP -> ADP + dTTP | cytosol | - | bin_133_contig13_286996_287487_+ | -
CTP diphosphohydrolase | H2O + CTP -> H+ + phosphate + CDP | cytosol | - | - | -
CDPREDUCT-RXN | CDP + a reduced thioredoxin -> dCDP + an oxidized thioredoxin + H2O | cytosol | - | (bin_133_contig15_55845_56798_+) or (bin_133_contig15_53520_55685_+) | -
ATP:nucleoside-diphosphate phosphatransferase | ATP + dCDP -> ADP + dCTP | cytosol | - | bin_133_contig13_286996_287487_+ | -

Subsystem: pyrimidine deoxyribonucleotides de novo biosynthesis I